A KEGG organism pathway
Organism: Zobellella sp. An-6 (Prokaryotes > Bacteria > other Gammaproteobacteria > Aeromonadales)
Derived from the reference map by orthology, which does not show that the pathway is active here.
Only part of this genome's gene assignments is listed here.

Reactions:
Sulfate => Adenylyl sulfate. ATP + Sulfate <=> Diphosphate + Adenylyl sulfate (R00529, EC 2.7.7.4). Catalysed by sulfate adenylyltransferase subunit 2: cysD (ACT7DK_08685).
Sulfite => Hydrogen sulfide. Hydrogen sulfide + 3 NADP+ + 3 H2O <=> Sulfite + 3 NADPH + 3 H+ (R00858, EC 1.8.1.2). Catalysed by sulfite reductase (NADPH) hemoprotein beta-component: cysI (ACT7DK_17940).

This pathway is Sulfur cycle - Zobellella sp. An-6.
KEGG pathway zon01320
Class: Pathway map

Sulfur is one of the six most common chemical elements CHNOPS that constitute living organisms. This map shows a biogeochemical cycle of sulfur compounds and how different microorganisms are responsible for chemical transformations under different environments including atmospheric, hydrospheric and lithospheric environments. Details of chemical reactions and responsible enzymes are shown in map00920 for Sulfur metabolism. Here chemical transformations are represented by KEGG modules, including sulfur reduction from elemental sulfur to hydrogen sulfide by sulfur-reducing bacteria and archaea, sulfide oxidation from hydrogen sulfide to elemental sulfur by sulfur-oxidizing phototrophs, sulfur oxidataion from thiosulfate to sulfate by sulfur-oxidizing chemotrophs, dissimilatory sulfate reduction by sulfate-reducing bacteria and archaea, and assimilatory sulfate reduction by both prokaryotes and eukaryotes excluding animals.
